One subsystem of Escherichia coli UTI89 UPEC (Bhagyasri20/ScRNA_seq), a genome-scale metabolic model of Escherichia coli UTI89: 104 reactions.
The model file names no subsystems; reactions are grouped by the subsystem or pathway that their identifiers have in BiGG, VMH, KEGG or MetaCyc, so a group may be only a fragment of its pathway.

reaction | equation | compartment | EC | gene rule | PMID
Acetaldehyde Reversible Transport, periplasmatic | Acetaldehyde [periplasm] <=> Acetaldehyde [cytosol] | several | - | - | -
Adenosylcobalamin transport via ABC system, periplasmatic | Adenosylcobalamin [periplasm] + ATP-energy [cytosol] + H2O [cytosol] => Adenosylcobalamin [cytosol] + ADP [cytosol] + H+ [cytosol] + phosphate [cytosol] | several | - | - | -
L-aspartate transport via ABC system, periplasmatic | L-aspartate [periplasm] + ATP-energy [cytosol] + H2O [cytosol] => ADP [cytosol] + L-aspartate [cytosol] + H+ [cytosol] + phosphate [cytosol] | several | 3.6.3.21 | - | -
Cob(1)alamin transport via ABC system, periplasmatic | ATP-energy [cytosol] + Cob(I)alamin [periplasm] + H2O [cytosol] => ADP [cytosol] + Cob(I)alamin [cytosol] + H+ [cytosol] + phosphate [cytosol] | several | 3.6.3.33 | - | -
L-cysteinylglycine transport via ABC system, periplasmatic | ATP-energy [cytosol] + L-cysteinylglycine [periplasm] + H2O [cytosol] => ADP [cytosol] + L-cysteinylglycine [cytosol] + H+ [cytosol] + phosphate [cytosol] | several | - | - | -
CO2 Transporter via Diffusion, periplasmatic | CO2 [periplasm] <=> CO2 [cytosol] | several | - | - | -
D-Lactate Transport via Proton Symport, periplasmatic | H+ [periplasm] + D-lactate [periplasm] <=> H+ [cytosol] + D-lactate [cytosol] | several | - | - | -
Ethanol reversible transport via proton symport, periplasmatic | Ethanol [periplasm] + H+ [periplasm] <=> Ethanol [cytosol] + H+ [cytosol] | several | - | - | -
L-glutamate transport via ABC system, periplasmatic | ATP-energy [cytosol] + L-glutamate [periplasm] + H2O [cytosol] => ADP [cytosol] + L-glutamate [cytosol] + H+ [cytosol] + phosphate [cytosol] | several | 3.6.3.21 | - | -
4-aminobutyrate/glutamate antiport, periplasmatic | 4-Aminobutanoate [cytosol] + L-glutamate [periplasm] <=> 4-Aminobutanoate [periplasm] + L-glutamate [cytosol] | several | - | - | -
4-aminobutyrate reversible transport in via proton symport, irreversible, periplasmatic | 4-Aminobutanoate [periplasm] + H+ [periplasm] => 4-Aminobutanoate [cytosol] + H+ [cytosol] | several | - | - | -
Glycine betaine transport via ABC system, periplasmatic | ATP-energy [cytosol] + Glycine betaine [periplasm] + H2O [cytosol] => ADP [cytosol] + Glycine betaine [cytosol] + H+ [cytosol] + phosphate [cytosol] | several | - | - | -
H2O Transport via Diffusion, periplasmatic | H2O [periplasm] <=> H2O [cytosol] | several | - | - | -
L-isoleucine transport via ABC system, periplasmatic | ATP-energy [cytosol] + H2O [cytosol] + L-isoleucine [periplasm] => ADP [cytosol] + H+ [cytosol] + L-isoleucine [cytosol] + phosphate [cytosol] | several | - | - | -
L-isoleucine reversible transport via proton symport, periplasmatic | H+ [periplasm] + L-isoleucine [periplasm] <=> H+ [cytosol] + L-isoleucine [cytosol] | several | - | - | -
L-leucine transport via ABC system, periplasmatic | ATP-energy [cytosol] + H2O [cytosol] + L-leucine [periplasm] => ADP [cytosol] + H+ [cytosol] + L-leucine [cytosol] + phosphate [cytosol] | several | - | - | -
L-leucine reversible transport via proton symport, periplasmatic | H+ [periplasm] + L-leucine [periplasm] <=> H+ [cytosol] + L-leucine [cytosol] | several | - | - | -
L-Lactate Reversible Transport via Proton Symport, periplasmatic | H+ [periplasm] + L-lactate [periplasm] <=> H+ [cytosol] + L-lactate [cytosol] | several | - | - | -
Maltohexaose transport via ABC system, periplasmatic | ATP-energy [cytosol] + H2O [cytosol] + Maltohexaose [periplasm] => ADP [cytosol] + H+ [cytosol] + Maltohexaose [cytosol] + phosphate [cytosol] | several | - | - | -
Maltotriose transport via ABC system, periplasmatic | ATP-energy [cytosol] + H2O [cytosol] + Maltotriose [periplasm] => ADP [cytosol] + H+ [cytosol] + Maltotriose [cytosol] + phosphate [cytosol] | several | 3.6.3 | - | -
Maltose transport via ABC system, periplasmatic | ATP-energy [cytosol] + H2O [cytosol] + Maltose [periplasm] => ADP [cytosol] + H+ [cytosol] + Maltose [cytosol] + phosphate [cytosol] | several | 3.6.3.19 | - | -
D-methionine transport via ABC system, periplasmatic | ATP-energy [cytosol] + H2O [cytosol] + D-Methionine [periplasm] => ADP [cytosol] + H+ [cytosol] + D-Methionine [cytosol] + phosphate [cytosol] | several | - | - | -
L-methionine S-oxide transport via ABC system, periplasmatic | ATP-energy [cytosol] + H2O [cytosol] + L-Methionine Sulfoxide [periplasm] => ADP [cytosol] + H+ [cytosol] + L-Methionine Sulfoxide [cytosol] + phosphate [cytosol] | several | - | - | -
L-methionine R-oxide transport via ABC system, periplasmatic | ATP-energy [cytosol] + H2O [cytosol] + L-methionine-R-sulfoxide [periplasm] => ADP [cytosol] + H+ [cytosol] + L-methionine-R-sulfoxide [cytosol] + phosphate [cytosol] | several | - | - | -
Nitrate transport in via proton symport, periplasmatic | H+ [periplasm] + Nitrate [periplasm] => H+ [cytosol] + Nitrate [cytosol] | several | - | - | -
L-proline transport via ABC system, periplasmatic | ATP-energy [cytosol] + H2O [cytosol] + L-proline [periplasm] => ADP [cytosol] + H+ [cytosol] + phosphate [cytosol] + L-proline [cytosol] | several | - | - | -
L-Proline Reversible Transport via Proton Symport, periplasmatic | H+ [periplasm] + L-proline [periplasm] <=> H+ [cytosol] + L-proline [cytosol] | several | - | - | -
Na+/Proline-L Symporter, periplasmatic | Sodium [periplasm] + L-proline [periplasm] => Sodium [cytosol] + L-proline [cytosol] | several | - | - | -
Putrescine-ABC transport, periplasmatic | ATP-energy [cytosol] + H2O [cytosol] + Putrescine [periplasm] => ADP [cytosol] + H+ [cytosol] + phosphate [cytosol] + Putrescine [cytosol] | several | 3.6.3.31 | - | -
Putrescine/ornithine antiporter, periplasmatic | L-Ornithine [cytosol] + Putrescine [periplasm] <=> L-Ornithine [periplasm] + Putrescine [cytosol] | several | - | - | -
Ornithine transport via ABC system, periplasmatic | ATP-energy [cytosol] + H2O [cytosol] + L-Ornithine [periplasm] => ADP [cytosol] + H+ [cytosol] + L-Ornithine [cytosol] + phosphate [cytosol] | several | 3.6.3.21 | - | -
Spermidine transport via ABC system, periplasmatic | ATP-energy [cytosol] + H2O [cytosol] + Spermidine [periplasm] => ADP [cytosol] + H+ [cytosol] + phosphate [cytosol] + Spermidine [cytosol] | several | 3.6.3.31 | - | -
L-tyrosine reversible transport via proton symport, periplasmatic | H+ [periplasm] + L-tyrosine [periplasm] <=> H+ [cytosol] + L-tyrosine [cytosol] | several | - | - | -
L-valine transport via ABC system, periplasmatic | ATP-energy [cytosol] + H2O [cytosol] + L-valine [periplasm] => ADP [cytosol] + H+ [cytosol] + phosphate [cytosol] + L-valine [cytosol] | several | - | - | -
L-valine reversible transport via proton symport, periplasmatic | H+ [periplasm] + L-valine [periplasm] <=> H+ [cytosol] + L-valine [cytosol] | several | - | - | -
Acetoacetate Transport via Proton Symport, periplasmatic | Acetoacetate [periplasm] + H+ [periplasm] <=> Acetoacetate [cytosol] + H+ [cytosol] | several | - | - | -
N-Acetyl-D-glucosamine transport via PEP:Pyr PTS, periplasmatic | N-acetyl-D-glucosamine [periplasm] + Phosphoenolpyruvate [cytosol] => N-acetyl-D-glucosamine 6-phosphate(2-) [cytosol] + Pyruvate [cytosol] | several | - | - | -
2-oxoglutarate reversible transport via symport, periplasmatic | 2-Oxoglutarate [periplasm] + H+ [periplasm] <=> 2-Oxoglutarate [cytosol] + H+ [cytosol] | several | - | - | -
Arbutin transport via PEP:Pyr PTS, periplasmatic | Arbutin [periplasm] + Phosphoenolpyruvate [cytosol] => Arbutin 6-phosphate [cytosol] + Pyruvate [cytosol] | several | - | - | -
L-arabinose transport via ABC system, periplasmatic | L-arabinose [periplasm] + ATP-energy [cytosol] + H2O [cytosol] => ADP [cytosol] + L-arabinose [cytosol] + H+ [cytosol] + phosphate [cytosol] | several | 3.6.3.17 | - | -
L-arabinose transport via proton symport, periplasmatic | L-arabinose [periplasm] + H+ [periplasm] <=> L-arabinose [cytosol] + H+ [cytosol] | several | - | - | -
Butanesulfonate transport via ABC system, periplasmatic | ATP-energy [cytosol] + Butanesulfonate [periplasm] + H2O [cytosol] => ADP [cytosol] + Butanesulfonate [cytosol] + H+ [cytosol] + phosphate [cytosol] | several | - | - | -
Ethanesulfonate transport via ABC system, periplasmatic | ATP-energy [cytosol] + Ethanesulfonate [periplasm] + H2O [cytosol] => ADP [cytosol] + Ethanesulfonate [cytosol] + H+ [cytosol] + phosphate [cytosol] | several | - | - | -
D-fructose transport via PEP:Pyr PTS, periplasmatic | D-Fructose [periplasm] + Phosphoenolpyruvate [cytosol] => D-Fructose 1-phosphate [cytosol] + Pyruvate [cytosol] | several | - | - | -
Galactitol transport via PEP:Pyr PTS, periplasmatic | Galactitol [periplasm] + Phosphoenolpyruvate [cytosol] => Galactitol 1-phosphate [cytosol] + Pyruvate [cytosol] | several | - | - | -
D-galactose transport via ABC system, periplasmatic | ATP-energy [cytosol] + D-Galactose [periplasm] + H2O [cytosol] => ADP [cytosol] + D-Galactose [cytosol] + H+ [cytosol] + phosphate [cytosol] | several | 3.6.3.17 | - | -
D-glucose transport via ABC system, periplasmatic | ATP-energy [cytosol] + D-glucose [periplasm] + H2O [cytosol] => ADP [cytosol] + D-glucose [cytosol] + H+ [cytosol] + phosphate [cytosol] | several | 3.6.3.17 | - | -
D-glucose transport via PEP:Pyr PTS, periplasmatic | D-glucose [periplasm] + Phosphoenolpyruvate [cytosol] => D-Glucose 6-phosphate [cytosol] + Pyruvate [cytosol] | several | - | - | -
L-glutamine transport via ABC system, periplasmatic | ATP-energy [cytosol] + L-glutamine [periplasm] + H2O [cytosol] => ADP [cytosol] + L-glutamine [cytosol] + H+ [cytosol] + phosphate [cytosol] | several | 3.6.3.21 | - | -
Sn-Glycerol 3-phosphate transport via ABC system, periplasmatic | ATP-energy [cytosol] + Glycerol 3-phosphate [periplasm] + H2O [cytosol] => ADP [cytosol] + Glycerol 3-phosphate [cytosol] + H+ [cytosol] + phosphate [cytosol] | several | 3.6.3.20 | - | -
Glycerol Transport via Channel, periplasmatic | Glycerol [cytosol] <=> Glycerol [periplasm] | several | - | - | -
H+/K+ Gastric/Non-Gastric P-ATPase And ABC ATPase, periplasmatic | ATP-energy [cytosol] + H2O [cytosol] + Potassium [periplasm] => ADP [cytosol] + H+ [periplasm] + Potassium [cytosol] + phosphate [cytosol] | several | 3.6.3.10, 3.6.3.12 | - | -
Indole transport via proton symport, reversible, periplasmatic | H+ [periplasm] + Indole [periplasm] <=> H+ [cytosol] + Indole [cytosol] | several | - | - | -
Isethionate transport via ABC system, periplasmatic | ATP-energy [cytosol] + H2O [cytosol] + Isethionic acid [periplasm] => ADP [cytosol] + H+ [cytosol] + Isethionic acid [cytosol] + phosphate [cytosol] | several | - | - | -
L-cysteate transport via ABC system, periplasmatic | L-cysteate(1-) [periplasm] + ATP-energy [cytosol] + H2O [cytosol] => L-cysteate(1-) [cytosol] + ADP [cytosol] + H+ [cytosol] + phosphate [cytosol] | several | - | - | -
Maltose transport via PEP:Pyr PTS, periplasmatic | Maltose [periplasm] + Phosphoenolpyruvate [cytosol] => Maltose 6-phosphate [cytosol] + Pyruvate [cytosol] | several | - | - | -
D-mannose transport via PEP:Pyr PTS, periplasmatic | D-Mannose [periplasm] + Phosphoenolpyruvate [cytosol] => D-Mannose 6-phosphate [cytosol] + Pyruvate [cytosol] | several | - | - | -
Mannitol transport via PEP:Pyr PTS, periplasmatic | D-Mannitol [periplasm] + Phosphoenolpyruvate [cytosol] => D-Mannitol 1-phosphate [cytosol] + Pyruvate [cytosol] | several | - | - | -
Manganese transport in via proton symport, periplasmatic | H+ [periplasm] + Mn2+ [periplasm] => H+ [cytosol] + Mn2+ [cytosol] | several | - | - | -
Methanesulfonate transport via ABC system (periplasm), periplasmatic | ATP-energy [cytosol] + H2O [cytosol] + Methanesulfonate [periplasm] => ADP [cytosol] + H+ [cytosol] + Methanesulfonate [cytosol] + phosphate [cytosol] | several | - | - | -
Nitrate transport via ABC system, periplasmatic | ATP-energy [cytosol] + H2O [cytosol] + Nitrate [periplasm] => ADP [cytosol] + H+ [cytosol] + Nitrate [cytosol] + phosphate [cytosol] | several | 3.6.3.26 | - | -
D-ribose transport via ABC system, periplasmatic | ATP-energy [cytosol] + H2O [cytosol] + D-ribose [periplasm] => ADP [cytosol] + H+ [cytosol] + phosphate [cytosol] + D-ribose [cytosol] | several | 3.6.3.17 | - | -
Salicin transport via PEP:Pyr PTS, periplasmatic | Phosphoenolpyruvate [cytosol] + Salicin [periplasm] => Pyruvate [cytosol] + Salicin 6-phosphate [cytosol] | several | - | - | -
D sorbitol transport via PEPPyr PTS, periplasmatic | Phosphoenolpyruvate [cytosol] + D-glucitol [periplasm] => Pyruvate [cytosol] + D-Sorbitol 6-phosphate [cytosol] | several | - | - | -
Sucrose transport via PEP:Pyr PTS, periplasmatic | Phosphoenolpyruvate [cytosol] + Sucrose [periplasm] => Pyruvate [cytosol] + Sucrose 6-phosphate [cytosol] | several | - | - | -
Sulfoacetate transport via ABC system, periplasmatic | ATP-energy [cytosol] + H2O [cytosol] + Sulfoacetate [periplasm] => ADP [cytosol] + H+ [cytosol] + phosphate [cytosol] + Sulfoacetate [cytosol] | several | - | - | -
Taurine transport via ABC system, periplasmatic | ATP-energy [cytosol] + H2O [cytosol] + Taurine [periplasm] => ADP [cytosol] + H+ [cytosol] + phosphate [cytosol] + Taurine [cytosol] | several | 3.6.3.36 | - | -
L-threonine reversible transport via proton symport, periplasmatic | H+ [periplasm] + L-threonine [periplasm] <=> H+ [cytosol] + L-threonine [cytosol] | several | - | - | -
Trehalose transport via PEP:Pyr PTS, periplasmatic | Phosphoenolpyruvate [cytosol] + Trehalose [periplasm] => Pyruvate [cytosol] + Alpha,alpha-Trehalose 6-phosphate [cytosol] | several | 2.7.1.69 | - | -
L-tryptophan reversible transport via proton symport, periplasmatic | H+ [periplasm] + L-tryptophan [periplasm] <=> H+ [cytosol] + L-tryptophan [cytosol] | several | - | - | -
Allatoin transport in via proton symport, periplasmatic | Allantoin [periplasm] + H+ [periplasm] <=> Allantoin [cytosol] + H+ [cytosol] | several | - | - | -
Cytosine transport in via proton symport, periplasmatic | Cytosine [periplasm] + H+ [periplasm] => Cytosine [cytosol] + H+ [cytosol] | several | - | - | -
2-dehydro-3-deoxy-D-gluconate transport via proton symport, reversible, periplasmatic | 2-Dehydro-3-deoxy-D-gluconate [periplasm] + H+ [periplasm] <=> 2-Dehydro-3-deoxy-D-gluconate [cytosol] + H+ [cytosol] | several | - | - | -
D-gluconate transport via proton symport, reversible, periplasmatic | D-gluconate [periplasm] + H+ [periplasm] <=> D-gluconate [cytosol] + H+ [cytosol] | several | - | - | -
Thiamine transport via ABC system, periplasmatic | ATP-energy [cytosol] + H2O [cytosol] + Thiamin [periplasm] => ADP [cytosol] + H+ [cytosol] + phosphate [cytosol] + Thiamin [cytosol] | several | - | - | -
Uracil transport in via proton symport, periplasmatic | H+ [periplasm] + Uracil [periplasm] => H+ [cytosol] + Uracil [cytosol] | several | - | - | -
Xanthine transport in via proton symport, periplasmatic | H+ [periplasm] + Xanthine [periplasm] => H+ [cytosol] + Xanthine [cytosol] | several | - | - | -
D-xylose transport via ABC system, periplasmatic | ATP-energy [cytosol] + H2O [cytosol] + Aldehydo-D-xylose [periplasm] => ADP [cytosol] + H+ [cytosol] + phosphate [cytosol] + Aldehydo-D-xylose [cytosol] | several | - | - | -
Pantothenate sodium symporter, periplasmatic | Sodium [periplasm] + (R)-Pantothenate [periplasm] => Sodium [cytosol] + (R)-Pantothenate [cytosol] | several | - | - | -
L-alanine transport in via proton symport, periplasmatic | L-alanine [periplasm] + H+ [periplasm] => L-alanine [cytosol] + H+ [cytosol] | several | - | - | -
L-histidine transport via ABC system, periplasmatic | ATP-energy [cytosol] + H2O [cytosol] + L-histidine [periplasm] => ADP [cytosol] + H+ [cytosol] + L-histidine [cytosol] + phosphate [cytosol] | several | 3.6.3.21 | - | -
Galacturonate transport in via proton symport, periplasmatic | D-Galacturonate [cytosol] + H+ [cytosol] <=> D-Galacturonate [periplasm] + H+ [periplasm] | several | - | - | -
Glucuronate transport in via proton symport, periplasmatic | D-glucuronate [periplasm] + H+ [periplasm] <=> D-glucuronate [cytosol] + H+ [cytosol] | several | - | - | -
Ethanolamine transport in via proton symport, periplasmatic | Ethanolamine [periplasm] + H+ [periplasm] => Ethanolamine [cytosol] + H+ [cytosol] | several | - | - | -
D-Alanine transport via proton symport irreversible, periplasmatic | D-alanine [periplasm] + H+ [periplasm] => D-alanine [cytosol] + H+ [cytosol] | several | - | - | -
Urea Transport via Facilitate Diffusion, periplasmatic | Urea [periplasm] <=> Urea [cytosol] | several | - | - | -
L-asparate transport via proton symport (3 H), periplasmatic | L-aspartate [periplasm] + 3 H+ [periplasm] => L-aspartate [cytosol] + 3 H+ [cytosol] | several | - | - | -
Deoxyguanosine transport in via proton symport, periplasmatic | Deoxyguanosine [periplasm] + H+ [periplasm] => Deoxyguanosine [cytosol] + H+ [cytosol] | several | - | - | -
Deoxyinosine transport in via proton symport, periplasmatic | Deoxyinosine [periplasm] + H+ [periplasm] => Deoxyinosine [cytosol] + H+ [cytosol] | several | - | - | -
Deoxyuridine transport in via proton symport, periplasmatic | Deoxyuridine [periplasm] + H+ [periplasm] => Deoxyuridine [cytosol] + H+ [cytosol] | several | - | - | -
Inosine Transport in via Proton Symport, Reversible, periplasmatic | H+ [periplasm] + Inosine [periplasm] <=> H+ [cytosol] + Inosine [cytosol] | several | - | - | -
Glucose-6-phosphate transport via phosphate antiport, periplasmatic | D-Glucose 6-phosphate [periplasm] + 2 phosphate [cytosol] => D-Glucose 6-phosphate [cytosol] + 2 phosphate [periplasm] | several | - | - | -
Mannose-6-phosphate transport via phosphate antiport, periplasmatic | D-Mannose 6-phosphate [periplasm] + 2 phosphate [cytosol] => D-Mannose 6-phosphate [cytosol] + 2 phosphate [periplasm] | several | - | - | -
Putrescine transport in via proton symport, periplasmatic | H+ [periplasm] + Putrescine [periplasm] => H+ [cytosol] + Putrescine [cytosol] | several | - | - | -
Lactose transport via proton symport, periplasmatic | H+ [periplasm] + Lactose [periplasm] <=> H+ [cytosol] + Lactose [cytosol] | several | - | - | -
Xanthosine transport via proton symport (periplasm), periplasmatic | H+ [periplasm] + Xanthosine [periplasm] <=> H+ [cytosol] + Xanthosine [cytosol] | several | - | - | -
Carnitine/butyrobetaine antiporter, periplasmatic | L-Carnitine [periplasm] + 4-(trimethylammonio)butanoate [cytosol] <=> L-Carnitine [cytosol] + 4-(trimethylammonio)butanoate [periplasm] | several | - | - | -
L-idonate transport via proton symport, reversible, periplasmatic | H+ [periplasm] + L-Idonate [periplasm] <=> H+ [cytosol] + L-Idonate [cytosol] | several | 3.6.3 | - | -
Glycolate transport via proton symport, reversible, periplasmatic | Glycolate [periplasm] + H+ [periplasm] <=> Glycolate [cytosol] + H+ [cytosol] | several | - | - | -
D-fructuronate transport via proton symport, reversible, periplasmatic | D-Fructuronate [periplasm] + H+ [periplasm] <=> D-Fructuronate [cytosol] + H+ [cytosol] | several | - | - | -
L-lysine transport out via proton antiport (cytoplasm to extracellular), periplasmatic | H+ [periplasm] + L-lysine [cytosol] => H+ [cytosol] + L-lysine [periplasm] | several | - | - | -
Lysine/Cadaverine antiporter, periplasmatic | 1,5-Diaminopentane [cytosol] + H+ [periplasm] + L-lysine [periplasm] <=> 1,5-Diaminopentane [periplasm] + H+ [cytosol] + L-lysine [cytosol] | several | - | - | -
Succintate transport via proton symport (3 H), periplasmatic | 3 H+ [periplasm] + Succinate [periplasm] => 3 H+ [cytosol] + Succinate [cytosol] | several | - | - | -
Citrate transport via succinate antiport, periplasmatic | Citrate [periplasm] + Succinate [cytosol] <=> Citrate [cytosol] + Succinate [periplasm] | several | - | - | -

Subsystem: Transport, Inner Membrane